Glycerolipid metabolism in Lactiplantibacillus plantarum
Subsystem of Lactobacillus plantarum strain Nizo2259 (Tjmoutinho/Lactobacillus), a genome-scale metabolic model of Lactiplantibacillus plantarum. It holds 3 reactions and 9 genes.
The model file names no subsystems; reactions are grouped by the subsystem or pathway that their identifiers have in BiGG, VMH, KEGG or MetaCyc, so a group may be only a fragment of its pathway.

1. ATP:glycerol 3-phosphotransferase, EC 2.7.1.30
   ATP + Glycerol <-> ADP + H+ + Glycerol-3-phosphate  (cytosol)
   Genes: 1590_._234_._peg_._1982 or 1590_._234_._peg_._3190

2. Glycerol:NAD+ oxidoreductase, EC 1.1.1.-, 1.1.1.1, 1.1.1.21
   NAD + Glycerol <-> NADH + H+ + D-Glyceraldehyde  (cytosol)
   Genes: 1590_._234_._peg_._1059 or 1590_._234_._peg_._2181 or 1590_._234_._peg_._2598 or 1590_._234_._peg_._2751 or 1590_._234_._peg_._3081 or 1590_._234_._peg_._3148

3. propane-1,3-diol:NAD+ 1-oxidoreductase, EC 1.1.1.202
   NAD + 1,3-Propanediol <-> NADH + H+ + 3-Hydroxypropanal  (cytosol)
   Genes: 1590_._234_._peg_._2749 or 1590_._234_._peg_._2749